A KEGG organism pathway
Organism: Leishmania sp. Ghana 2012 LV757 (Eukaryotes > Protists > Euglenozoa > Kinetoplasts)
Projected from a reference pathway through KEGG orthologs, so not all of it need apply to this organism.

Genes:
* GH5_07474 (94182723): transcription initiation factor TFIID TATA-box-binding protein [K03120]
* GH5_04929 (94180341): transcription initiation factor TFIIH subunit 2 [K03142]
* GH5_00089 (94175744): transcription initiation factor TFIIH subunit 4 [K03144]
* GH5_03374 (94178862): DNA excision repair protein ERCC-3 [K10843; EC 5.6.2.4]
* GH5_04990 (94180401): DNA excision repair protein ERCC-2 [K10844; EC 5.6.2.3]

Name of this pathway: Basal transcription factors - Leishmania sp. Ghana 2012 LV757
KEGG pathway leis03022
Class: Genetic Information Processing > Transcription
